glycolysis I (from glucose 6-phosphate) in an organism or community that the file does not name
Subsystem of SRR22360833_bin.1 (ParkinsonLab/Chicken_microbiome), a genome-scale metabolic model of an organism or community that the file does not name. It holds 5 reactions and 2 genes.

reaction | equation | compartment | EC | gene rule | PMID
rxn00558_c0: D-glucose-6-phosphate aldose-ketose-isomerase | D-glucose-6-phosphate <=> D-fructose-6-phosphate | cytosol | 5.3.1.9 | k141_9886_1520_327 | -
rxn02380_c0: beta-D-Glucose 6-phosphate ketol-isomerase | beta-D-Glucose 6-phosphate <=> D-fructose-6-phosphate | cytosol | 5.3.1.9 | k141_9886_1520_327 | -
rxn01106_c0: 2-Phospho-D-glycerate 2,3-phosphomutase | 2-Phospho-D-glycerate <=> 3-Phosphoglycerate | cytosol | 5.4.2.12 | k141_210952_2587_1271 | -
rxn01977_c0: alpha-D-Glucose 6-phosphate ketol-isomerase | D-glucose-6-phosphate <=> beta-D-Glucose 6-phosphate | cytosol | 5.3.1.9 | k141_9886_1520_327 | -
rxn15364_c0: alpha-D-Glucose 6-phosphate ketol-isomerase | 6-O-phosphonato-alpha-D-glucopyranose <=> 6-O-phosphonato-beta-D-fructofuranose | cytosol | 5.3.1.9 | k141_9886_1520_327 | -

Genes: k141_9886_1520_327, k141_210952_2587_1271